One subsystem of EMBL GEMs Dolosigranulum pigrum ATCC 51524, a genome-scale metabolic model of Dolosigranulum pigrum ATCC 51524: 4 reactions and 2 genes.
The model file names no subsystems; reactions are grouped by the subsystem or pathway that their identifiers have in BiGG, VMH, KEGG or MetaCyc, so a group may be only a fragment of its pathway.

1. Hydroxymethylpyrimidine kinase (CTP)
   4-Amino-5-hydroxymethyl-2-methylpyrimidine + CTP -> 4-Amino-2-methyl-5-phosphomethylpyrimidine + CDP + H+  (cytosol)
   Genes: thiD [WP_004635631_1]

2. Hydroxymethylpyrimidine kinase (UTP)
   4-Amino-5-hydroxymethyl-2-methylpyrimidine + UTP -> 4-Amino-2-methyl-5-phosphomethylpyrimidine + H+ + UDP  (cytosol)
   Genes: thiD [WP_004635631_1]

3. Hydroxymethylpyrimidine kinase (GTP)
   4-Amino-5-hydroxymethyl-2-methylpyrimidine + GTP -> 4-Amino-2-methyl-5-phosphomethylpyrimidine + GDP + H+  (cytosol)
   Genes: thiD [WP_004635631_1]

4. Phosphopantothenate-cysteine ligase, EC 6.3.2.5
   D-4'-Phosphopantothenate + CTP + L-Cysteine -> N-((R)-4-Phosphopantothenoyl)-L-cysteine + CDP + H+ + Phosphate  (cytosol)
   Genes: WP_004636572.1

Genes: thiD, WP_004636572.1

Subsystem: Vitamins and Cofactor Biosynthesis